One subsystem of Lactobacillus spicheri strain LP38 (Tjmoutinho/Lactobacillus), a genome-scale metabolic model of Levilactobacillus spicheri: 5 reactions and 6 genes.
The model file names no subsystems; reactions are grouped by the subsystem or pathway that their identifiers have in BiGG, VMH, KEGG or MetaCyc, so a group may be only a fragment of its pathway.

1. L-cysteinylglycine dipeptidase, EC 3.4.11.1, 3.4.11.2, 3.4.11.23
   H2O + Cys-Gly <=> Glycine + L-Cysteine  (cytosol)
   Genes: (216463_._3_._peg_._1009 or 216463_._3_._peg_._2184) or 216463_._3_._peg_._2481

2. L-Glutamate:L-cysteine gamma-ligase (ADP-forming), EC 6.3.2.2
   ATP + L-Glutamate + L-Cysteine => ADP + Phosphate + H+ + gamma-Glutamylcysteine  (cytosol)
   Genes: 216463_._3_._peg_._1841

3. glutathione gamma-glutamylaminopeptidase, EC 2.3.2.2, 3.4.19.13
   L-Glutamate + Cys-Gly => H2O + GSH  (cytosol)

4. Glutathione:hydrogen-peroxide oxidoreductase, EC 1.11.1.9
   H2O2 + 2 GSH => 2 H2O + Oxidized glutathione  (cytosol)
   Genes: 216463_._3_._peg_._2155 or 216463_._3_._peg_._2155

5. Thiosulfate:thiol sulfurtransferase, EC 2.8.1.3
   2 GSH + H2S2O3 <=> H+ + Sulfite + Oxidized glutathione + H2S  (cytosol)
   Genes: 216463_._3_._peg_._1331

Subsystem: Glutathione metabolism